# Nucleotide metabolism - Xanthomonas arboricola
KEGG pathway xar01232
Organism: Xanthomonas arboricola (Prokaryotes > Bacteria > other Gammaproteobacteria > Xanthomonas)
Projected from a reference pathway through KEGG orthologs, so not all of it need apply to this organism.
Class: Pathway map

Deoxyribonucleotide biosynthesis, ADP/GDP/CDP/UDP => dATP/dGTP/dCTP/dUTP (module M00053, complete in this genome):
(1) ADP => dADP. dADP + Thioredoxin disulfide + H2O <=> Thioredoxin + ADP (R02017, EC 1.17.4.1). Catalysed by ribonucleoside-diphosphate reductase alpha chain: XB05_15450; ribonucleoside-diphosphate reductase beta chain: XB05_15445.
(2) dADP <=> dATP. ATP + dADP <=> ADP + dATP (R01137, EC 2.7.4.6). Catalysed by nucleoside-diphosphate kinase: XB05_05485.
(3) New starting compound: GDP => dGDP. dGDP + Thioredoxin disulfide + H2O <=> GDP + Thioredoxin (R02019, EC 1.17.4.1). Catalysed by ribonucleoside-diphosphate reductase alpha chain: XB05_15450; ribonucleoside-diphosphate reductase beta chain: XB05_15445.
(4) dGDP <=> dGTP. ATP + dGDP <=> ADP + dGTP (R01857, EC 2.7.4.6). Catalysed by nucleoside-diphosphate kinase: XB05_05485.
(5) New starting compound: CDP => dCDP. dCDP + Thioredoxin disulfide + H2O <=> Thioredoxin + CDP (R02024, EC 1.17.4.1). Catalysed by ribonucleoside-diphosphate reductase alpha chain: XB05_15450; ribonucleoside-diphosphate reductase beta chain: XB05_15445.
(6) dCDP <=> dCTP. ATP + dCDP <=> ADP + dCTP (R02326, EC 2.7.4.6). Catalysed by nucleoside-diphosphate kinase: XB05_05485.
(7) New starting compound: UDP <=> dUDP. dUDP + Thioredoxin disulfide + H2O <=> Thioredoxin + UDP (R02018, EC 1.17.4.1). Catalysed by ribonucleoside-diphosphate reductase alpha chain: XB05_15450; ribonucleoside-diphosphate reductase beta chain: XB05_15445.
(8) dUDP <=> dUTP. ATP + dUDP <=> ADP + dUTP (R02331, EC 2.7.4.6). Catalysed by nucleoside-diphosphate kinase: XB05_05485.

Pyrimidine deoxyribonucleotide biosynthesis, UDP => dTTP (module M00938, complete in this genome):
(1) UDP <=> dUDP. Reaction R02018 (XB05_15450, XB05_15445), as in step 7 of module M00053.
(2) dUDP <=> dUTP. Reaction R02331 (XB05_05485), as in step 8 of module M00053.
(3) dUTP => dUMP. dUTP + H2O <=> dUMP + Diphosphate (R02100, EC 3.6.1.23). Catalysed by dUTP diphosphatase: XB05_14525.
(4) dUMP => dTMP. dUMP + 5,10-Methylenetetrahydrofolate <=> Dihydrofolate + dTMP (R02101, EC 2.1.1.45). Catalysed by thymidylate synthase: XB05_21145.
(5) dTMP => dTDP. ATP + dTMP <=> ADP + dTDP (R02094, EC 2.7.4.9). Catalysed by dTMP kinase: XB05_14970.
(6) dTDP <=> dTTP. ATP + dTDP <=> ADP + dTTP (R02093, EC 2.7.4.6). Catalysed by nucleoside-diphosphate kinase: XB05_05485.

Guanine ribonucleotide biosynthesis, IMP => GDP,GTP (module M00050, complete in this genome):
(1) IMP => Xanthosine 5'-phosphate. IMP + NAD+ + H2O <=> Xanthosine 5'-phosphate + NADH + H+ (R01130, EC 1.1.1.205). Catalysed by IMP dehydrogenase: XB05_06510.
(2) Xanthosine 5'-phosphate => GMP. ATP + Xanthosine 5'-phosphate + Ammonia <=> AMP + Diphosphate + GMP (R01230, EC 6.3.5.2). Catalysed by GMP synthase (glutamine-hydrolysing): XB05_05130, guaA (XB05_06505), XB05_15955. Alternatively: ATP + Xanthosine 5'-phosphate + L-Glutamine + H2O <=> AMP + Diphosphate + GMP + L-Glutamate (R01231, EC 6.3.5.2). Catalysed by GMP synthase (glutamine-hydrolysing): XB05_05130, guaA, XB05_15955.
(3) GMP <=> GDP. ATP + GMP <=> ADP + GDP (R00332, EC 2.7.4.8). Catalysed by guanylate kinase: XB05_11615.
(4) GDP <=> GTP. ATP + GDP <=> ADP + GTP (R00330, EC 2.7.4.6). Catalysed by nucleoside-diphosphate kinase: XB05_05485.

Pyrimidine ribonucleotide biosynthesis, UMP => UDP/UTP,CDP/CTP (module M00052, complete in this genome):
(1) UMP <=> UDP. ATP + UMP <=> ADP + UDP (R00158, EC 2.7.4.22). Catalysed by uridylate kinase: XB05_02085.
(2) UDP <=> UTP. ATP + UDP <=> ADP + UTP (R00156, EC 2.7.4.6). Catalysed by nucleoside-diphosphate kinase: XB05_05485.
(3) UTP => CTP. ATP + UTP + Ammonia <=> ADP + Orthophosphate + CTP (R00571, EC 6.3.4.2). Catalysed by CTP synthase: pyrG (XB05_03635). Alternatively: ATP + UTP + L-Glutamine + H2O <=> ADP + Orthophosphate + CTP + L-Glutamate (R00573, EC 6.3.4.2). Catalysed by CTP synthase: pyrG.
(4) CTP <=> CDP. ATP + CDP <=> ADP + CTP (R00570, EC 2.7.4.6). Catalysed by nucleoside-diphosphate kinase: XB05_05485.

Adenine ribonucleotide degradation, AMP => Urate (module M00958, complete in this genome):
(1) AMP => IMP. Reaction R00181. No gene is listed for this step.
(2) IMP => Inosine. IMP + H2O <=> Inosine + Orthophosphate (R01126, EC 3.1.3.5). Catalysed by 5'-nucleotidase: XB05_03090; 5'/3'-nucleotidase: XB05_03680.
(3) From the substrate of step 1: AMP => Adenosine. AMP + H2O <=> Adenosine + Orthophosphate (R00183, EC 3.1.3.5). Catalysed by 5'-nucleotidase: XB05_03090; 5'/3'-nucleotidase: XB05_03680.
(4) Adenosine => Inosine. Adenosine + H2O <=> Inosine + Ammonia (R01560, EC 3.5.4.4). Catalysed by adenosine deaminase: XB05_15220; purine-nucleoside/S-methyl-5'-thioadenosine phosphorylase / adenosine deaminase: XB05_10755.
(5) Inosine <=> Hypoxanthine. Inosine + Orthophosphate <=> Hypoxanthine + alpha-D-Ribose 1-phosphate (R01863, EC 2.4.2.1). Catalysed by purine-nucleoside/S-methyl-5'-thioadenosine phosphorylase / adenosine deaminase: XB05_10755.
(6) Hypoxanthine => Xanthine. Hypoxanthine + NAD+ + H2O <=> Xanthine + NADH + H+ (R01768, EC 1.17.1.4). Catalysed by xanthine dehydrogenase YagR molybdenum-binding subunit: XB05_00700, XB05_09245; xanthine dehydrogenase YagS FAD-binding subunit: XB05_00705, XB05_09250; xanthine dehydrogenase YagT iron-sulfur-binding subunit: XB05_00710, XB05_09255.
(7) Xanthine => Urate. Xanthine + NAD+ + H2O <=> Urate + NADH + H+ (R02103, EC 1.17.1.4). Catalysed by xanthine dehydrogenase YagR molybdenum-binding subunit: XB05_00700, XB05_09245; xanthine dehydrogenase YagS FAD-binding subunit: XB05_00705, XB05_09250; xanthine dehydrogenase YagT iron-sulfur-binding subunit: XB05_00710, XB05_09255.

Adenine ribonucleotide biosynthesis, IMP => ADP,ATP (module M00049, complete in this genome):
(1) IMP => N6-(1,2-Dicarboxyethyl)-AMP. GTP + IMP + L-Aspartate <=> GDP + Orthophosphate + N6-(1,2-Dicarboxyethyl)-AMP (R01135, EC 6.3.4.4). Catalysed by adenylosuccinate synthase: XB05_00495.
(2) N6-(1,2-Dicarboxyethyl)-AMP => AMP. N6-(1,2-Dicarboxyethyl)-AMP <=> Fumarate + AMP (R01083, EC 4.3.2.2). Catalysed by adenylosuccinate lyase: XB05_02800.
(3) AMP <=> ADP. ATP + AMP <=> 2 ADP (R00127, EC 2.7.4.3). Catalysed by adenylate kinase: XB05_11825.
(4) ADP <=> ATP. ATP + NDP <=> ADP + Nucleoside triphosphate (R00331, EC 2.7.4.6). Catalysed by nucleoside-diphosphate kinase: XB05_05485.

Guanine ribonucleotide degradation, GMP => Urate (module M00959, partly present):
(1) GMP => Guanosine. GMP + H2O <=> Guanosine + Orthophosphate (R01227, EC 3.1.3.5). Catalysed by 5'-nucleotidase: XB05_03090; 5'/3'-nucleotidase: XB05_03680.
(2) Guanosine <=> Guanine. Guanosine + Orthophosphate <=> Guanine + alpha-D-Ribose 1-phosphate (R02147, EC 2.4.2.1). Catalysed by purine-nucleoside/S-methyl-5'-thioadenosine phosphorylase / adenosine deaminase: XB05_10755.
(3) Guanine => Xanthine. Reaction R01676. No gene is listed for this step.
(4) Xanthine => Urate. Reaction R02103 (XB05_00700, XB05_09245, XB05_00705, XB05_09250, XB05_00710, XB05_09255), as in step 7 of module M00958.

Further reactions:
* AMP => Adenine. AMP + H2O <=> Adenine + D-Ribose 5-phosphate (R00182, EC 3.2.2.4). Catalysed by pyrimidine/purine-5'-nucleotide nucleosidase: XB05_08045.
* Adenine <=> AMP. AMP + Diphosphate <=> Adenine + 5-Phospho-alpha-D-ribose 1-diphosphate (R00190, EC 2.4.2.7). Catalysed by adenine phosphoribosyltransferase: XB05_06995.
* Hypoxanthine => IMP. IMP + Diphosphate <=> Hypoxanthine + 5-Phospho-alpha-D-ribose 1-diphosphate (R01132, EC 2.4.2.8). Catalysed by hypoxanthine phosphoribosyltransferase: XB05_01635.
* dGMP => Deoxyguanosine. dGMP + H2O <=> Deoxyguanosine + Orthophosphate (R01968, EC 3.1.3.5). Catalysed by 5'-nucleotidase: XB05_03090; 5'/3'-nucleotidase: XB05_03680.
* Guanine => GMP. GMP + Diphosphate <=> Guanine + 5-Phospho-alpha-D-ribose 1-diphosphate (R01229, EC 2.4.2.8). Catalysed by hypoxanthine phosphoribosyltransferase: XB05_01635.
* dGMP <=> dGDP. ATP + dGMP <=> ADP + dGDP (R02090, EC 2.7.4.8). Catalysed by guanylate kinase: XB05_11615.
* CMP => Cytosine. CMP + H2O <=> Cytosine + D-Ribose 5-phosphate (R00510, EC 3.2.2.10). Catalysed by pyrimidine/purine-5'-nucleotide nucleosidase: XB05_08045.
* Cytosine => Uracil. Cytosine + H2O <=> Uracil + Ammonia (R00974, EC 3.5.4.1). Catalysed by cytosine/creatinine deaminase: XB05_20585.
* Uracil => UMP. UMP + Diphosphate <=> Uracil + 5-Phospho-alpha-D-ribose 1-diphosphate (R00966, EC 2.4.2.9). Catalysed by uracil phosphoribosyltransferase: XB05_07510.
* UMP => Uridine. UMP + H2O <=> Uridine + Orthophosphate (R00963, EC 3.1.3.5). Catalysed by 5'-nucleotidase: XB05_03090; 5'/3'-nucleotidase: XB05_03680.
* UMP => Uracil. UMP + H2O <=> Uracil + D-Ribose 5-phosphate (R12955, EC 3.2.2.10). Catalysed by pyrimidine/purine-5'-nucleotide nucleosidase: XB05_08045.
* CMP => Cytidine. CMP + H2O <=> Cytidine + Orthophosphate (R00511, EC 3.1.3.5). Catalysed by 5'-nucleotidase: XB05_03090; 5'/3'-nucleotidase: XB05_03680.
* CMP <=> CDP. ATP + CMP <=> ADP + CDP (R00512, EC 2.7.4.25). Catalysed by CMP/dCMP kinase: XB05_06565.
* dUMP => dUDP. ATP + dUMP <=> ADP + dUDP (R02098, EC 2.7.4.9). Catalysed by dTMP kinase: XB05_14970.
* dUMP => Deoxyuridine. dUMP + H2O <=> Deoxyuridine + Orthophosphate (R02102, EC 3.1.3.5). Catalysed by 5'-nucleotidase: XB05_03090; 5'/3'-nucleotidase: XB05_03680.
* Deoxyuridine => dUMP. ATP + Deoxyuridine <=> ADP + dUMP (R02099, EC 2.7.1.21). Catalysed by thymidine kinase: XB05_16275.
* dCMP => Deoxycytidine. dCMP + H2O <=> Deoxycytidine + Orthophosphate (R01664, EC 3.1.3.5). Catalysed by 5'-nucleotidase: XB05_03090; 5'/3'-nucleotidase: XB05_03680.
* dCMP <=> dCDP. ATP + dCMP <=> ADP + dCDP (R01665, EC 2.7.4.25). Catalysed by CMP/dCMP kinase: XB05_06565.
* dCTP => dUTP. dCTP + H2O <=> dUTP + Ammonia (R02325, EC 3.5.4.13). Catalysed by dCTP deaminase: dcd (XB05_08510).
* dTMP => Thymidine. dTMP + H2O <=> Thymidine + Orthophosphate (R01569, EC 3.1.3.5). Catalysed by 5'-nucleotidase: XB05_03090; 5'/3'-nucleotidase: XB05_03680.
* Thymidine => dTMP. ATP + Thymidine <=> ADP + dTMP (R01567, EC 2.7.1.21). Catalysed by thymidine kinase: XB05_16275.
* dTMP => Thymine. dTMP + H2O <=> Thymine + 2-Deoxy-D-ribose 1-phosphate (R12956, EC 3.2.2.10). Catalysed by pyrimidine/purine-5'-nucleotide nucleosidase: XB05_08045.
* dTTP => dTMP. dTTP + H2O <=> dTMP + Diphosphate (R11323, EC 3.6.1.9, 3.6.1.-). Catalysed by nucleoside triphosphate diphosphatase: XB05_09995; nucleoside triphosphate pyrophosphatase: XB05_08685.
* Adenosine <=> AMP. ATP + Adenosine <=> ADP + AMP (R00185, EC 2.7.1.20). Catalysed by adenosine kinase: XB05_20505.
* Adenosine <=> Adenine. Adenosine + Orthophosphate <=> Adenine + alpha-D-Ribose 1-phosphate (R01561, EC 2.4.2.1). Catalysed by purine-nucleoside/S-methyl-5'-thioadenosine phosphorylase / adenosine deaminase: XB05_10755.
* Xanthine => Xanthosine 5'-phosphate. Xanthosine 5'-phosphate + Diphosphate <=> Xanthine + 5-Phospho-alpha-D-ribose 1-diphosphate (R02142, EC 2.4.2.8). Catalysed by hypoxanthine phosphoribosyltransferase: XB05_01635.
* Xanthosine 5'-phosphate => Xanthosine. Xanthosine 5'-phosphate + H2O <=> Xanthosine + Orthophosphate (R02719, EC 3.1.3.5). Catalysed by 5'-nucleotidase: XB05_03090; 5'/3'-nucleotidase: XB05_03680.
* ATP => AMP. ATP + H2O <=> AMP + Diphosphate (R00087, EC 3.6.1.9). Catalysed by nucleoside triphosphate diphosphatase: XB05_09995.
* GTP => GMP. GTP + H2O <=> GMP + Diphosphate (R00426, EC 3.6.1.9). Catalysed by nucleoside triphosphate diphosphatase: XB05_09995.
* UTP => UMP. UTP + H2O <=> UMP + Diphosphate (R00662, EC 3.6.1.9, 3.6.1.-). Catalysed by nucleoside triphosphate diphosphatase: XB05_09995; nucleoside triphosphate pyrophosphatase: XB05_08685; UTP pyrophosphatase: XB05_01725.
* CTP => CMP. CTP + H2O <=> CMP + Diphosphate (R00515, EC 3.6.1.9, 3.6.1.-). Catalysed by nucleoside triphosphate diphosphatase: XB05_09995; nucleoside triphosphate pyrophosphatase: XB05_08685.
* XTP => Xanthosine 5'-phosphate. XTP + H2O <=> Xanthosine 5'-phosphate + Diphosphate (R02720, EC 3.6.1.66). Catalysed by XTP/dITP diphosphohydrolase: XB05_11635.
* dIDP <=> dITP. ATP + dIDP <=> ADP + dITP (R03530, EC 2.7.4.6). Catalysed by nucleoside-diphosphate kinase: XB05_05485.
* dITP => 2'-Deoxyinosine 5'-phosphate. dITP + H2O <=> 2'-Deoxyinosine 5'-phosphate + Diphosphate (R03531, EC 3.6.1.66). Catalysed by XTP/dITP diphosphohydrolase: XB05_11635.
* 2'-Deoxyinosine 5'-phosphate => Deoxyinosine. 2'-Deoxyinosine 5'-phosphate + H2O <=> Deoxyinosine + Orthophosphate (R12958, EC 3.1.3.5). Catalysed by 5'-nucleotidase: XB05_03090; 5'/3'-nucleotidase: XB05_03680.
* IDP <=> ITP. ATP + IDP <=> ADP + ITP (R00722, EC 2.7.4.6). Catalysed by nucleoside-diphosphate kinase: XB05_05485.
* dAMP <=> dADP. ATP + dAMP <=> ADP + dADP (R01547, EC 2.7.4.3). Catalysed by adenylate kinase: XB05_11825.
* dAMP => Deoxyadenosine. dAMP + H2O <=> Deoxyadenosine + Orthophosphate (R02088, EC 3.1.3.5). Catalysed by 5'-nucleotidase: XB05_03090; 5'/3'-nucleotidase: XB05_03680.
* Deoxyadenosine => Deoxyinosine. Deoxyadenosine + H2O <=> Deoxyinosine + Ammonia (R02556, EC 3.5.4.4). Catalysed by adenosine deaminase: XB05_15220.

Modules complete in this genome:
* Adenine ribonucleotide biosynthesis, IMP => ADP,ATP (M00049)
* Guanine ribonucleotide biosynthesis, IMP => GDP,GTP (M00050)
* Pyrimidine ribonucleotide biosynthesis, UMP => UDP/UTP,CDP/CTP (M00052)
* Deoxyribonucleotide biosynthesis, ADP/GDP/CDP/UDP => dATP/dGTP/dCTP/dUTP (M00053)
* Pyrimidine deoxyribonucleotide biosynthesis, UDP => dTTP (M00938)
* Adenine ribonucleotide degradation, AMP => Urate (M00958)
